Reduced_model_CF_ZeLa_P2_Bio147 (LewisLabUCSD/iCHO3K): TRANSPORT, PEROXISOMAL
Organism: an organism or community that the file does not name
62 reactions and 28 genes.

1. acetoacetate intracellular transport unknown mechanism (ACACtx)
   acetoacetate [cytosol] <-> acetoacetate [peroxisome]

2. acetaldehyde peroxisomal diffusion (ACALDtx)
   acetaldehyde [peroxisome] <-> acetaldehyde [cytosol]

3. intracellular transport (peroxisome) (ADHAPtx)
   Dihydroxyacetone phosphate acyl ester [cytosol] <-> Dihydroxyacetone phosphate acyl ester [peroxisome]

4. ADP transporter, peroxisomal (ADPtx)
   adp c10h12n5o10p2 [cytosol] <-> adp c10h12n5o10p2 [peroxisome]
   Genes: Slc25a17

5. AMP transporter, peroxisome (AMPtp)
   amp c10h12n5o7p [cytosol] <-> amp c10h12n5o7p [peroxisome]
   Genes: Slc25a17

6. fatty acid intracellular transport (ARACHCOAtcx)
   atp c10h12n5o13p3 [cytosol] + h2o [cytosol] + arachidyl coenzyme a [cytosol] -> H+ [cytosol] + phosphate [cytosol] + adp c10h12n5o10p2 [cytosol] + arachidyl coenzyme a [peroxisome]
   Genes: Slc27a1 or Slc27a4 or Cd36

7. fatty acid intracellular transport (C226COAtx)
   cervonyl coenzyme a [cytosol] <-> cervonyl coenzyme a [peroxisome]

8. coenzyme A transport, peroxisomal (COAtp)
   CoA [cytosol] <-> CoA [peroxisome]
   Genes: Slc25a17

9. lipid, flip-flop intracellular transport (DHCHOLESTANATEtm)
   3alpha,7alpha-dihydroxy-5beta-cholestanate [mitochondrion] <-> 3alpha,7alpha-dihydroxy-5beta-cholestanate [peroxisome]

10. fatty acid intracellular transport (DLNLCGCOAtcx)
   atp c10h12n5o13p3 [cytosol] + h2o [cytosol] + dihomo-gamma-linolenyl coenzyme a [cytosol] <-> H+ [cytosol] + phosphate [cytosol] + adp c10h12n5o10p2 [cytosol] + dihomo-gamma-linolenyl coenzyme a [peroxisome]

11. Transport of 13-Docosenoylcoa into Peroxisomes (DOCO13ECOAtxc)
   atp c10h12n5o13p3 [cytosol] + h2o [cytosol] + Docosenoyl-CoA [cytosol] -> H+ [cytosol] + phosphate [cytosol] + adp c10h12n5o10p2 [cytosol] + Docosenoyl-CoA [peroxisome]
   Genes: Abcd1 and Abcd2

12. EDRxns038
   (5z,9e,14z)-(8xi,11r,12s)-11,12-epoxy-8-hydroxyicosa-5,9,14-trienoate [peroxisome] <-> (5z,9e,14z)-(8xi,11r,12s)-11,12-epoxy-8-hydroxyicosa-5,9,14-trienoate [extracellular space]
   Genes: Slc27a1

13. fatty acid intracellular transport (EICOSTETCOAtcx)
   atp c10h12n5o13p3 [cytosol] + h2o [cytosol] + eicosatetranoyl coenzyme a [cytosol] -> H+ [cytosol] + phosphate [cytosol] + adp c10h12n5o10p2 [cytosol] + eicosatetranoyl-coa; (8z,11z,14z,17z)-eicosatetraenoyl-coa [peroxisome]
   Genes: Abcd1 and Abcd2

14. ethanol reversible peroxisomal transport (ETOHtx)
   ethanol [cytosol] <-> ethanol [peroxisome]

15. FADH2 transporter, peroxisomal (FADH2tx)
   FADH2 [cytosol] <-> FADH2 [peroxisome]

16. FAD transporter, peroxisomal (FADtx)
   FAD [cytosol] <-> FAD [peroxisome]
   Genes: Slc25a17

17. lipid, flip-flop intracellular transport (FRDPtr)
   farnesyl diphosphate [peroxisome] <-> farnesyl diphosphate [endoplasmic reticulum]

18. Glycerol phopshate free diffusion (GLY3Pt)
   glycerol 3-phosphate [peroxisome] <-> glycerol 3-phosphate [cytosol]

19. hydrogen peroxide peroxisomal transport via diffusion (H2O2tp)
   hydrogen peroxide [cytosol] <-> hydrogen peroxide [peroxisome]

20. fatty acid intracellular transport (HEXCCOAtx)
   hexacosanoyl coa n c260coa c47h82n7o17p3s [cytosol] <-> hexacosanoyl coa n c260coa c47h82n7o17p3s [peroxisome]

21. 7Alpha-Hydroxycholest-4-En-3-One 12Alpha-Hydroxylase (HMR_1629)
   (25r)-3alpha,7alpha,12alpha-trihydroxy-5beta-cholestan-26-oyl coenzyme a [cytosol] <-> 3alpha,7alpha,12alpha-trihydroxy-5beta-cholestanoyl-coa [peroxisome]
   Genes: LOC100770995

22. HMR_3017
   atp c10h12n5o13p3 [cytosol] + h2o [cytosol] + 13z-eicosenoyl coenzyme a [cytosol] -> H+ [cytosol] + phosphate [cytosol] + adp c10h12n5o10p2 [cytosol] + 13z-eicosenoyl coenzyme a [peroxisome]
   Genes: Idh3g or Pdzd4 or Abcd1 or Slc6a8 or Pnck or Dusp9 or Ssr4 or Srpk3 or Bcap31 or Plxnb3 or L1cam

23. HMR 3023 (HMR_3023)
   17z-hexacosenoyl coenzyme a [cytosol] -> 17z-hexacosenoyl coenzyme a [peroxisome]
   Genes: Abcd1

24. hypoxanthine diffusion in peroxisome (HXANtx)
   hypoxanthine [cytosol] -> hypoxanthine [peroxisome]

25. NADH transporter, peroxisome (NADHtpu)
   NADH [cytosol] <-> NADH [peroxisome]
   Genes: Slc25a17

26. NADP transporter, peroxisome (NADPtxu)
   NADP+ [peroxisome] -> NADP+ [cytosol]

27. transport of NAD into peroxisome (NADtx)
   NAD+ [peroxisome] <-> NAD+ [cytosol]

28. sodium transport via diffusion (peroxisome) (NAtx)
   sodium [cytosol] <-> sodium [peroxisome]
   Genes: Pxmp2 or Pex11a or LOC100771214

29. ammonia peroxisomal transport (NH4tp)
   ammonium [cytosol] <-> ammonium [peroxisome]
   Genes: Pxmp2 or Pex11a or LOC100771214

30. fatty acid intracellular transport (ODECOAtcx)
   atp c10h12n5o13p3 [cytosol] + h2o [cytosol] + 9-octadecenoyl-coa; cis-9-octadecenoyl-coa [cytosol] <-> H+ [cytosol] + phosphate [cytosol] + adp c10h12n5o10p2 [cytosol] + 9-octadecenoyl coenzyme a [peroxisome]

31. Phosphate transporter, peroxisome (PItx)
   phosphate [cytosol] <-> phosphate [peroxisome]

32. pristcoa peroxisomal transport (PRISTCOAtx)
   pristanoyl-coa; 2,6,10,14-tetramethylpentadecanoyl-coa [peroxisome] <-> pristanoyl-coa; 2,6,10,14-tetramethylpentadecanoyl-coa [cytosol]

33. Sterol carrier protein 2 (SCP21x)
   phytanoyl-coa(4-) [cytosol] <-> phytanoyl-coa(4-) [peroxisome]
   Genes: Scp2

34. Sterol carrier protein 2 (SCP22x)
   4,8 dimethylnonanoyl-coa [cytosol] <-> 4,8 dimethylnonanoyl-coa [peroxisome]
   Genes: Scp2

35. succinate transporter, peroxisome (SUCCtp)
   succinate [cytosol] <-> succinate [peroxisome]

36. SameRxns133
   chloride [peroxisome] <-> chloride [extracellular space]

37. fatty acid intracellular transport (TETHEX3COAtx)
   tetracosahexaenoyl coenzyme a [cytosol] <-> tetracosahexaenoyl coenzyme a [peroxisome]

38. fatty acid intracellular transport (TETPENT3COAtx)
   tetracosapentaenoyl coenzyme a, n-3 [cytosol] <-> tetracosapentaenoyl coenzyme a, n-3 [peroxisome]

39. fatty acid intracellular transport (TETPENT6COAtx)
   tetracosapentaenoyl coenzyme a, n-6 [cytosol] <-> tetracosapentaenoyl coenzyme a, n-6 [peroxisome]

40. fatty acid intracellular transport (TETTET6COAtx)
   tetracosatetraenoyl coenzyme a [cytosol] <-> tetracosatetraenoyl coenzyme a [peroxisome]

41. urate export from peroxisome (URATEtx)
   urate c5h4n4o3 [peroxisome] -> urate c5h4n4o3 [cytosol]

42. Neurotransmitter:Sodium Symporter (NSS) TCDB:2.A.22.3.3 (r0934)
   taurine c2h7no3s [cytosol] -> taurine c2h7no3s [peroxisome]
   Genes: Slc6a6

43. MCT 1 Transport reaction (r0954)
   (r)-mevalonate; 3,5-dihydroxy-3-methylvaleric acid [cytosol] <-> (r)-mevalonate; 3,5-dihydroxy-3-methylvaleric acid [peroxisome]
   Genes: Slc16a1

44. Oxoglutarate/isocitrate carrier, mitochondrial (r1147)
   2-oxoglutarate [cytosol] + isocitrate [mitochondrion] <-> 2-oxoglutarate [mitochondrion] + isocitrate [cytosol]
   Genes: Slc25a1

45. Active transport (r1148)
   2-oxoglutarate [cytosol] + isocitrate [peroxisome] <-> isocitrate [cytosol] + 2-oxoglutarate [peroxisome]

46. Free diffusion (r1428)
   dihydroxyacetone phosphate [cytosol] <-> dihydroxyacetone phosphate [peroxisome]

47. ATP-binding Cassette (ABC) TCDB:3.A.1.203.3 (r2497)
   atp c10h12n5o13p3 [cytosol] + h2o [cytosol] + arachidonic acid [cytosol] -> H+ [cytosol] + phosphate [cytosol] + adp c10h12n5o10p2 [cytosol] + arachidonic acid [peroxisome]
   Genes: Abca1

48. ATP-binding Cassette (ABC) TCDB:3.A.1.203.3 (r2502)
   atp c10h12n5o13p3 [cytosol] + h2o [cytosol] + linoleic coenzyme a [cytosol] -> H+ [cytosol] + phosphate [cytosol] + adp c10h12n5o10p2 [cytosol] + linoleic coenzyme a [peroxisome]
   Genes: Abcd1

49. Major Facilitator(MFS) TCDB:2.A.1.13.1 (r2516)
   H+ [peroxisome] + (s)-lactate [peroxisome] <-> H+ [cytosol] + (s)-lactate [cytosol]
   Genes: Slc16a1

50. ATP-binding Cassette (ABC) TCDB:3.A.1.203.1 (r2517)
   atp c10h12n5o13p3 [cytosol] + h2o [cytosol] + 3alpha,7alpha,12alpha-trihydroxy-5beta-cholestanoate [cytosol] -> H+ [cytosol] + phosphate [cytosol] + adp c10h12n5o10p2 [cytosol] + 3alpha,7alpha,12alpha-trihydroxy-5beta-cholestanoate [peroxisome]
   Genes: Abcd3

51. ATP-binding Cassette (ABC) TCDB:3.A.1.203.1 (r2518)
   atp c10h12n5o13p3 [cytosol] + h2o [cytosol] + 3alpha,7alpha-dihydroxy-5beta-cholestanate [cytosol] -> H+ [cytosol] + phosphate [cytosol] + adp c10h12n5o10p2 [cytosol] + 3alpha,7alpha-dihydroxy-5beta-cholestanate [peroxisome]
   Genes: Abcd3

52. HMR_7596
   o-alkylglycerone phosphate(2-) [cytosol] <-> o-alkylglycerone phosphate(2-) [peroxisome]

53. HMR_2575
   5,8,11,14,17-eicosapentenoic acid [cytosol] <-> 5,8,11,14,17-eicosapentenoic acid [peroxisome]

54. Transport of Bytyrylcarnitine from Peroxisomes (C4tcx)
   butyryl carnitine [peroxisome] <-> butyryl carnitine [cytosol]
   Genes: Slc25a20

55. Esterification of Butyrylcoa to Butyrylcarnitine for Transport (C4x)
   butanoyl-coa + l-carnitine <-> CoA + butyryl carnitine  (peroxisome)
   Genes: Crot

56. Esterification of Of Hexanoylcoa for Transport into Cytosol (C6COAt)
   l-carnitine + hexanoyl-coa (n-c6:0coa) <-> CoA + hexanoyl carnitine  (peroxisome)
   Genes: Crot

57. Transport of Hexanoylcarnitine into Cytosol (C6CRNtcx)
   hexanoyl carnitine [peroxisome] <-> hexanoyl carnitine [cytosol]
   Genes: Slc25a20

58. carnitine-propcarnitine carrier, peroxisomal (CRNCAR3tp)
   l-carnitine [cytosol] + propionyl-carnitine [peroxisome] -> l-carnitine [peroxisome] + propionyl-carnitine [cytosol]

59. carnitine/acyl carnitine translocase, peroxisome (r1006)
   l-carnitine [peroxisome] + Malonylcarnitine [cytosol] -> l-carnitine [cytosol] + Malonylcarnitine [peroxisome]

60. carnitine/acyl carnitine translocase, peroxisome (r0997)
   l-carnitine [cytosol] + octanoyl carnitine [peroxisome] -> l-carnitine [peroxisome] + octanoyl carnitine [cytosol]
   Genes: Crot

61. carnitine/acyl carnitine translocase, peroxisome (r1003)
   l-carnitine [cytosol] + linoleyl carnitine [peroxisome] -> l-carnitine [peroxisome] + linoleyl carnitine [cytosol]

62. carnitine/acyl carnitine translocase, ER (r1007)
   l-carnitine [cytosol] + c20:4 carnitine [endoplasmic reticulum] <-> l-carnitine [endoplasmic reticulum] + c20:4 carnitine [cytosol]